Pathway: Biosynthesis of secondary metabolites - Oncorhynchus nerka (sockeye salmon) (part 2 of 3)
KEGG pathway one01110
Organism: Oncorhynchus nerka (sockeye salmon) (Eukaryotes > Animals > Fishes > other Teleostei)
Genes are placed on KEGG's reference pathway by orthology. The organism may not use every step.

Further reactions:
  Pyruvate <=> Acetyl-CoA. Pyruvate + CoA + NAD+ <=> Acetyl-CoA + CO2 + NADH + H+ (R00209, EC 1.2.1.104). Catalysed by pyruvate dehydrogenase E1 component subunit alpha: 115101415, 115104976, 115135548; pyruvate dehydrogenase E1 component subunit beta: pdhb (115123453), 115123663; dihydrolipoyl dehydrogenase: 115134466, 115144793.
  Oxaloacetate <=> Phosphoenolpyruvate. GTP + Oxaloacetate <=> GDP + Phosphoenolpyruvate + CO2 (R00431, EC 4.1.1.32). Catalysed by phosphoenolpyruvate carboxykinase (GTP): 115104854, pck2 (115130229), pck1 (115142862).
  Oxaloacetate <=> Phosphoenolpyruvate. ITP + Oxaloacetate <=> IDP + Phosphoenolpyruvate + CO2 (R00726, EC 4.1.1.32). Catalysed by phosphoenolpyruvate carboxykinase (GTP): 115104854, pck2, pck1.
  Sinapyl alcohol <=> Syringyl lignin (R03919, EC 1.11.1.7). Catalysed by peroxiredoxin 6: 115114610, prdx6 (115145073).
  3,4-Dihydroxy-L-phenylalanine <=> Dopamine. 3,4-Dihydroxy-L-phenylalanine <=> Dopamine + CO2 (R02080, EC 4.1.1.28). Catalysed by aromatic-L-amino-acid/L-tryptophan decarboxylase: ddc.
  Dopamine <=> 3,4-Dihydroxyphenylacetaldehyde. Dopamine + H2O + Oxygen <=> 3,4-Dihydroxyphenylacetaldehyde + Ammonia + Hydrogen peroxide (R04300, EC 1.4.3.21, 1.4.3.4). Catalysed by monoamine oxidase: maoa (115112455), 115121723, si:ch211-127i16.2 (115123738); primary-amine oxidase: 115110537.
  L-Tyrosine <=> 3-(4-Hydroxyphenyl)pyruvate. L-Tyrosine + H2O + Oxygen <=> 3-(4-Hydroxyphenyl)pyruvate + Ammonia + Hydrogen peroxide (R00729, EC 1.4.3.2). Catalysed by L-amino-acid oxidase: 115134799, 115141709.
  L-Tyrosine <=> 3,4-Dihydroxy-L-phenylalanine. L-Tyrosine + Oxygen <=> 3,4-Dihydroxy-L-phenylalanine + H2O (R00731, EC 1.14.18.1). Catalysed by tyrosinase: tyr (115117118), 115128456.
  L-Tyrosine <=> 3-(4-Hydroxyphenyl)pyruvate. L-Tyrosine + 2-Oxoglutarate <=> 3-(4-Hydroxyphenyl)pyruvate + L-Glutamate (R00734, EC 2.6.1.1, 2.6.1.5). Catalysed by tyrosine aminotransferase: tat, 115134345; aspartate aminotransferase, cytoplasmic: got1, 115121514, got1l1; aspartate aminotransferase, mitochondrial: got2a, 115112316, 115112322, 115134274.
  L-Tyrosine <=> Tyramine. L-Tyrosine <=> Tyramine + CO2 (R00736, EC 4.1.1.28). Catalysed by aromatic-L-amino-acid/L-tryptophan decarboxylase: ddc.
  Tyramine <=> Dopamine. Tyramine + Oxygen + NADH + H+ <=> Dopamine + NAD+ + H2O (R02383, EC 1.14.18.1). Catalysed by tyrosinase: tyr, 115128456.
  L-Tyrosine <=> 3,4-Dihydroxy-L-phenylalanine. L-Tyrosine + Tetrahydrobiopterin + Oxygen <=> 3,4-Dihydroxy-L-phenylalanine + 4a-Hydroxytetrahydrobiopterin (R07212, EC 1.14.16.2). Catalysed by tyrosine 3-monooxygenase: th2 (115133706), th (115134621).
  Coniferyl alcohol <=> Guaiacyl lignin (R02596, EC 1.11.1.7). Catalysed by peroxiredoxin 6: 115114610, prdx6.
  4-Coumaryl alcohol <=> p-Hydroxyphenyl lignin (R04007, EC 1.11.1.7). Catalysed by peroxiredoxin 6: 115114610, prdx6.
  Menaquinone <=> Menaquinol. Menaquinone + H+ + NADH <=> Menaquinol + NAD+ (R02964, EC 1.6.5.2). Catalysed by NAD(P)H dehydrogenase (quinone): nqo1 (115125890).
  Menaquinol <=> 2,3-Epoxymenaquinone. 2,3-Epoxymenaquinone + Gla protein + H2O <=> Menaquinol + Gla protein precursor + CO2 + Oxygen (R09991, EC 4.1.1.90). Catalysed by vitamin K-dependent gamma-carboxylase: ggcx (115101259).
  Menaquinone <=> 2,3-Epoxymenaquinone. 2,3-Epoxymenaquinone + Dithiothreitol <=> Menaquinone + Oxidized dithiothreitol + H2O (R09992, EC 1.17.4.4). Catalysed by vitamin-K-epoxide reductase (warfarin-sensitive): 115105380, 115136237, vkorc1 (115136328).
  Phylloquinol <=> Phylloquinone. Phylloquinone + NADH + H+ <=> Phylloquinol + NAD+ (R03816, EC 1.6.5.2). Catalysed by NAD(P)H dehydrogenase (quinone): nqo1.
  Phylloquinone <=> Vitamin K1 epoxide. Phylloquinone + Oxidized dithiothreitol + H2O <=> Vitamin K1 epoxide + Dithiothreitol (R03511, EC 1.17.4.4). Catalysed by vitamin-K-epoxide reductase (warfarin-sensitive): 115105380, 115136237, vkorc1.
  Phylloquinol <=> Vitamin K1 epoxide. Gla protein + Vitamin K1 epoxide + H2O <=> Gla protein precursor + Phylloquinol + CO2 + Oxygen (R05144, EC 4.1.1.90). Catalysed by vitamin K-dependent gamma-carboxylase: ggcx.
  2-Oxoglutarate <=> Succinyl-CoA. 2-Oxoglutarate + CoA + NAD+ <=> Succinyl-CoA + CO2 + NADH + H+ (R08549, EC 1.2.1.105). Catalysed by 2-oxoglutarate dehydrogenase E1 component: ogdha (115111997), 115147132; dihydrolipoyl dehydrogenase: 115134466, 115144793; 2-oxoglutarate dehydrogenase E2 component (dihydrolipoamide succinyltransferase): 115138501, 115139140, dlst (115146233).
  L-Glutamate <=> L-Glutamyl 5-phosphate. ATP + L-Glutamate <=> ADP + L-Glutamyl 5-phosphate (R00239, EC 2.7.2.11). Catalysed by delta-1-pyrroline-5-carboxylate synthetase: 115106436, 115106753, 115143986.
  L-Glutamate <=> N-Acetyl-L-glutamate. Acetyl-CoA + L-Glutamate <=> CoA + N-Acetyl-L-glutamate (R00259, EC 2.3.1.1). Catalysed by N-acetylglutamate synthase: nags (115104045).
  Uroporphyrinogen I <=> Coproporphyrinogen I. Uroporphyrinogen I <=> Coproporphyrinogen I + 4 CO2 (R04972, EC 4.1.1.37). Catalysed by uroporphyrinogen decarboxylase: urod, 115114433.
  Coproporphyrinogen III <=> Coproporphyrin III. Coproporphyrinogen III + 3 Oxygen <=> Coproporphyrin III + 3 Hydrogen peroxide (R04178, EC 1.3.3.15). Catalysed by protoporphyrinogen/coproporphyrinogen III oxidase: ppox, 115140896.
  Heme <=> Biliverdin. Heme + 3 [Reduced NADPH---hemoprotein reductase] + 3 Oxygen <=> Biliverdin + CO + Fe2+ + 3 [Oxidized NADPH---hemoprotein reductase] + 3 H2O (R00311, EC 1.14.14.18). Catalysed by heme oxygenase 1: 115115418, 115121256; heme oxygenase 2: hmox2b (115118606).
  Heme <=> Heme O. Heme + H2O + trans,trans-Farnesyl diphosphate <=> Heme O + Diphosphate (R07411, EC 2.5.1.141). Catalysed by heme o synthase: cox10 (115144281).
  Heme O <=> Heme A. Heme O + H2O + 2 Acceptor <=> Heme A + 2 Reduced acceptor (R07412, EC 1.17.99.9). Catalysed by heme a synthase: cox15 (115113400).
  3-Phospho-D-glycerate <=> 3-Phospho-D-glyceroyl phosphate. ATP + 3-Phospho-D-glycerate <=> ADP + 3-Phospho-D-glyceroyl phosphate (R01512, EC 2.7.2.3). Catalysed by phosphoglycerate kinase: 115105493, 115135951.
  3-Phospho-D-glycerate <=> 3-Phosphonooxypyruvate. 3-Phospho-D-glycerate + NAD+ <=> 3-Phosphonooxypyruvate + NADH + H+ (R01513, EC 1.1.1.95). Catalysed by D-3-phosphoglycerate dehydrogenase / 2-oxoglutarate reductase: 115101008, 115108825.
  L-Serine <=> Pyruvate. L-Serine <=> Pyruvate + Ammonia (R00220, EC 4.3.1.17, 4.3.1.19). Catalysed by threonine dehydratase: 115113338, 115135255; L-serine/L-threonine ammonia-lyase: 115111045, 115140054, 115146040.
  L-Serine <=> O-Phospho-L-serine. O-Phospho-L-serine + H2O <=> L-Serine + Orthophosphate (R00582, EC 3.1.3.3). Catalysed by phosphoserine phosphatase: 115136795, 115141786.
  O-Phospho-L-serine <=> 3-Phosphonooxypyruvate. O-Phospho-L-serine + 2-Oxoglutarate <=> 3-Phosphonooxypyruvate + L-Glutamate (R04173, EC 2.6.1.52). Catalysed by phosphoserine aminotransferase: psat1 (115140363).
  L-Serine <=> L-Cysteine. L-Serine + Hydrogen sulfide <=> L-Cysteine + H2O (R00891, EC 4.2.1.22). Catalysed by cystathionine beta-synthase: 115112893, cbsa (115117646), 115124619.
  L-Serine <=> L-Cystathionine. L-Serine + L-Homocysteine <=> L-Cystathionine + H2O (R01290, EC 4.2.1.22). Catalysed by cystathionine beta-synthase: 115112893, cbsa, 115124619.
  L-Cystathionine <=> L-Cysteine. L-Cystathionine + H2O <=> L-Cysteine + Ammonia + 2-Oxobutanoate (R01001, EC 4.4.1.1). Catalysed by cystathionine gamma-lyase: 115108213, 115109183.
  L-Cystathionine <=> L-Homocysteine. L-Cystathionine + H2O <=> L-Homocysteine + Ammonia + Pyruvate (R01286, EC 4.4.1.13). Catalysed by kynurenine---oxoglutarate transaminase / cysteine-S-conjugate beta-lyase / glutamine---phenylpyruvate transaminase: kyat3 (115108703), kyat1 (115119615).
  2-Oxo-5-methylthiopentanoic acid <=> Homomethionine. 2-Oxo-5-methylthiopentanoic acid + L-Amino acid <=> Homomethionine + 2-Oxo acid (R08622, EC 2.6.1.-). Catalysed by branched-chain amino acid aminotransferase: bcat1, bcat2, 115121664.
  L-Homocysteine <=> L-Methionine. Betaine + L-Homocysteine <=> N,N-Dimethylglycine + L-Methionine (R02821, EC 2.1.1.5). Catalysed by betaine-homocysteine S-methyltransferase: 115101012, 115121040.
  L-Homocysteine <=> L-Methionine. S-Methyl-L-methionine + L-Homocysteine <=> 2 L-Methionine (R11063, EC 2.1.1.10). Catalysed by homocysteine S-methyltransferase: zgc:172121 (115120208).
  D-Glycerate <=> 2-Phospho-D-glycerate. D-Glycerate + ATP <=> 2-Phospho-D-glycerate + ADP (R08572, EC 2.7.1.165). Catalysed by glycerate 2-kinase: glyctk (115143434).
  2-Phospho-D-glycerate <=> Phosphoenolpyruvate. 2-Phospho-D-glycerate <=> Phosphoenolpyruvate + H2O (R00658, EC 4.2.1.11). Catalysed by enolase 1/2/3: 115122349, 115127099, 115128359, 115131639, eno1a (115132559), 115141963, 115142093, eno1b (115142990); enolase 4: eno4 (115113260).
  2-Phospho-D-glycerate <=> 3-Phospho-D-glycerate (R01518, EC 5.4.2.11). Catalysed by 2,3-bisphosphoglycerate-dependent phosphoglycerate mutase: 115101128, pgam1 (115113064), 115117337, 115122119, 115123912; bisphosphoglycerate/phosphoglycerate mutase: bpgm (115109699), 115115104.
  Ammonia <=> L-Glutamine. L-Glutamine + H2O <=> L-Glutamate + Ammonia (R00256, EC 3.5.1.2, 6.3.5.5). Catalysed by glutaminase: 115108057, 115121298, 115129671, 115131929, 115134001, glsl (115134719); carbamoyl-phosphate synthase / aspartate carbamoyltransferase / dihydroorotase: 115107794, cad.
  L-Proline <=> (S)-1-Pyrroline-5-carboxylate. L-Proline + NAD+ <=> (S)-1-Pyrroline-5-carboxylate + NADH + H+ (R01248, EC 1.5.1.2). Catalysed by pyrroline-5-carboxylate reductase: pycr3 (115108603), 115119097.
  L-Proline <=> (S)-1-Pyrroline-5-carboxylate. L-Proline + NADP+ <=> (S)-1-Pyrroline-5-carboxylate + NADPH + H+ (R01251, EC 1.5.1.2). Catalysed by pyrroline-5-carboxylate reductase: pycr3, 115119097.
  L-Proline <=> (S)-1-Pyrroline-5-carboxylate. L-Proline + Quinone <=> (S)-1-Pyrroline-5-carboxylate + Hydroquinone (R01253, EC 1.5.5.2). Catalysed by proline dehydrogenase: 115105845, 115111902, 115125154.
  ATP + Glycerol <=> ADP + sn-Glycerol 3-phosphate (R00847, EC 2.7.1.30). Catalysed by glycerol kinase: 115113702, gk (115125495).
  ADP <=> ATP. ATP + H2O <=> ADP + Orthophosphate (R00086, EC 3.6.1.5, 3.6.1.-). Catalysed by adenosinetriphosphatase: 115101214, 115123399, 115139865; apyrase: 115102836, 115140957, entpd8 (115142115), 115142972.
  ATP + 1-Acylglycerol <=> ADP + 1-Acyl-sn-glycerol 3-phosphate (R02757, EC 2.7.1.94). Catalysed by acylglycerol kinase: 115109592, agk (115134061).
  Links 1-Acylglycerol and Glycerol. 1-Acylglycerol + H2O <=> Glycerol + Fatty acid (R01351, EC 3.1.1.23). Catalysed by acylglycerol lipase: 115102178, 115131967; abhydrolase domain-containing protein 16A: 115122532, 115140947.
  Links Glycerol and D-Glyceraldehyde. Glycerol + NAD+ <=> D-Glyceraldehyde + NADH + H+ (R01036, EC 1.1.1.21). Catalysed by aldehyde reductase: 115106928, 115133187.
  Links D-Glyceraldehyde and D-Glycerate. D-Glyceraldehyde + NAD+ + H2O <=> D-Glycerate + NADH + H+ (R01752, EC 1.2.1.3). Catalysed by aldehyde dehydrogenase (NAD+): 115102563, 115102664, aldh3a2b, aldh16a1, 115124881, 115125326, 115129275; aldehyde dehydrogenase family 9 member A1: aldh9a1a.1, aldh9a1b; aldehyde dehydrogenase family 7 member A1: aldh7a1.
  Links Glycerol and Triacylglycerol. Glycerol + Fatty acid <=> Triacylglycerol (R01350, EC 3.1.1.34). Catalysed by lipoprotein lipase: 115108237, 115108239, 115109211, 115109213, 115117068.
  Links Triacylglycerol and 1,2-Diacyl-sn-glycerol. Triacylglycerol + H2O <=> 1,2-Diacyl-sn-glycerol + Fatty acid (R02250, EC 3.1.1.3). Catalysed by bile salt-stimulated lipase: 115101219, 115123484, 115146913; patatin-like phospholipase domain-containing protein 3: 115106995, 115106996, 115133126, 115133727; patatin-like phospholipase domain-containing protein 2: pnpla1 (115122496), 115125484, 115141301; hepatic triacylglycerol lipase: 115112540; endothelial lipase: 115122993, 115126136.
  1,2-Diacyl-sn-glycerol <=> Phosphatidate. Phosphatidate + H2O <=> 1,2-Diacyl-sn-glycerol + Orthophosphate (R02239, EC 3.1.3.4). Catalysed by phospholipid phosphatase: 115102917, ppap2d (115104354), plpp1a (115105970), 115108335, 115111849, 115114605, 115116417, 115120290, 115121032, plpp3 (115125335), 115127098, 115127782, 115129802, 115140300, 115145460; phosphatidate phosphatase LPIN: 115105167, 115123893, 115130368, lpin1a (115138347), 115142781, 115143456; diacylglycerol diphosphate phosphatase / phosphatidate phosphatase: 115107210, 115111054, plpp4 (115136377), plpp5 (115141716).
  Phosphatidylserine <=> Phosphatidylethanolamine. Phosphatidylserine <=> Phosphatidylethanolamine + CO2 (R02055, EC 4.1.1.65). Catalysed by phosphatidylserine decarboxylase: 115121214, 115147163.
  Phosphatidylethanolamine <=> Phosphatidate. Phosphatidylethanolamine + H2O <=> Ethanolamine + Phosphatidate (R02051, EC 3.1.4.4). Catalysed by phospholipase D1/2: 115104991, 115105624, 115129884, 115135834; phospholipase D3/4: 115137038, 115138451, 115141552, 115146265.
  Phosphatidate <=> CDP-diacylglycerol. CTP + Phosphatidate <=> Diphosphate + CDP-diacylglycerol (R01799, EC 2.7.7.41). Catalysed by phosphatidate cytidylyltransferase: 115111777, 115122973, 115123851, 115140243.
  Phosphatidylcholine <=> Phosphatidate. Phosphatidylcholine + H2O <=> Phosphatidate + Choline (R01310, EC 3.1.4.4). Catalysed by phospholipase D1/2: 115104991, 115105624, 115129884, 115135834; phospholipase D3/4: 115137038, 115138451, 115141552, 115146265.
  Phosphatidate <=> 1-Acyl-sn-glycerol 3-phosphate. Phosphatidate + CoA <=> 1-Acyl-sn-glycerol 3-phosphate + Acyl-CoA (R02241, EC 2.3.1.51). Catalysed by lysophosphatidate acyltransferase: 115101090, 115120472; lysocardiolipin and lysophospholipid acyltransferase: lclat1 (115146093); lysophospholipid acyltransferase 1/2: 115107611, mboat2a (115138327), mboat2b (115139646), 115146391; lysophosphatidic acid acyltransferase / lysophosphatidylinositol acyltransferase: 115109723, 115118838, 115129628, 115130461, 115134283, agpat4 (115144389); lysophosphatidiate acyltransferase: 115113033, agpat5 (115144415).
  1,2-Diacyl-sn-glycerol <=> Phosphatidate. ATP + 1,2-Diacyl-sn-glycerol <=> ADP + Phosphatidate (R02240, EC 2.7.1.107). Catalysed by diacylglycerol kinase (ATP): 115102423, dgke (115103822), 115104856, dgkd (115106762), dgki (115106948), 115110616, 115111091, 115112075, dgkz (115113490), 115116727, 115129374, 115130198, 115130602, 115132392, 115133170, si:dkey-172j4.3 (115133293), dgkzb (115134556), 115141139, 115142614, 115143040.
  Links Triacylglycerol and 1,2-Diacyl-sn-glycerol. Triacylglycerol + CoA <=> 1,2-Diacyl-sn-glycerol + Acyl-CoA (R02251, EC 2.3.1.20). Catalysed by diacylglycerol O-acyltransferase 1: 115128727, dgat1a (115131337), 115134358; diacylglycerol O-acyltransferase 2: 115104779, 115105564, 115135832, 115135895.
  Phosphatidylcholine <=> (9Z,12Z,15Z)-Octadecatrienoic acid. Phosphatidylcholine + H2O <=> 1-Acyl-sn-glycero-3-phosphocholine + (9Z,12Z,15Z)-Octadecatrienoic acid (R07859, EC 3.1.1.4). Catalysed by secretory phospholipase A2: 115103781, pla2g10 (115104179), 115109876, 115111046, pla2g1b (115111500), 115111501, 115116217, 115118796, pla2g12b (115124863), 115128055, proca1 (115137609), 115139937, 115141818, 115142570; phospholipase B1, membrane-associated: si:dkey-177p2.18 (115107328), plb1 (115107933); cytosolic phospholipase A2: 115103208, 115113873, pla2g4ab (115118189), 115124277, 115125526, 115136344, 115145305; HRAS-like suppressor 3: 115101347, 115115419, 115129233, 115130932, 115130933.
  Phosphatidylcholine <=> (9Z,12Z,15Z)-Octadecatrienoic acid. Phosphatidylcholine + H2O <=> 2-Acyl-sn-glycero-3-phosphocholine + (9Z,12Z,15Z)-Octadecatrienoic acid (R07860, EC 3.1.1.32). Catalysed by HRAS-like suppressor 3: 115101347, 115115419, 115129233, 115130932, 115130933.
  Phosphatidylethanolamine <=> 1,2-Diacyl-sn-glycerol. Phosphatidylethanolamine + H2O <=> 1,2-Diacyl-sn-glycerol + Ethanolamine phosphate (R02052, EC 3.1.4.62). Catalysed by sphingomyelin synthase / ceramide phosphoethanolamine synthase / phosphatidylethanolamine phospholipase C: 115106352, 115126800, 115135102, 115144056, sgms2a (115146705); ceramide phosphoethanolamine synthase / phosphatidylethanolamine phospholipase C: 115107156, 115112957, 115144462.
  Phosphatidylethanolamine <=> Phosphatidyl-N-methylethanolamine. S-Adenosyl-L-methionine + Phosphatidylethanolamine <=> S-Adenosyl-L-homocysteine + Phosphatidyl-N-methylethanolamine (R02056, EC 2.1.1.17). Catalysed by phosphatidylethanolamine/phosphatidyl-N-methylethanolamine N-methyltransferase: pemt (115106423).
  Phosphatidyl-N-methylethanolamine <=> Phosphatidyl-N-dimethylethanolamine. S-Adenosyl-L-methionine + Phosphatidyl-N-methylethanolamine <=> S-Adenosyl-L-homocysteine + Phosphatidyl-N-dimethylethanolamine (R03424, EC 2.1.1.71). Catalysed by phosphatidylethanolamine/phosphatidyl-N-methylethanolamine N-methyltransferase: pemt.
  Phosphatidyl-N-dimethylethanolamine <=> Phosphatidylcholine. S-Adenosyl-L-methionine + Phosphatidyl-N-dimethylethanolamine <=> S-Adenosyl-L-homocysteine + Phosphatidylcholine (R01320, EC 2.1.1.71). Catalysed by phosphatidylethanolamine/phosphatidyl-N-methylethanolamine N-methyltransferase: pemt.
  Phosphatidylethanolamine <=> 1,2-Diacyl-sn-glycerol. CDP-ethanolamine + 1,2-Diacyl-sn-glycerol <=> CMP + Phosphatidylethanolamine (R02057, EC 2.7.8.1). Catalysed by choline/ethanolamine phosphotransferase: 115102592, 115132076, 115142723, cept1b (115142920).
  Phosphatidylserine <=> Phosphatidylethanolamine. Phosphatidylethanolamine + L-Serine <=> Phosphatidylserine + Ethanolamine (R07376, EC 2.7.8.29). Catalysed by phosphatidylserine synthase 2: ptdss2 (115134620).
  ADP <=> ATP. ATP + NDP <=> ADP + Nucleoside triphosphate (R00331, EC 2.7.4.6). Catalysed by nucleoside-diphosphate kinase: 115106324, nme4 (115109963), nme3 (115109965), 115110214, 115110215, 115118671, nme6 (115123121), nme2a (115144570); adenylate/nucleoside-diphosphate kinase: ak9 (115139286).
  L-Glutamate 5-semialdehyde <=> L-Glutamyl 5-phosphate. L-Glutamate 5-semialdehyde + Orthophosphate + NADP+ <=> L-Glutamyl 5-phosphate + NADPH + H+ (R03313, EC 1.2.1.41). Catalysed by delta-1-pyrroline-5-carboxylate synthetase: 115106436, 115106753, 115143986.
  L-Ornithine <=> Putrescine. L-Ornithine <=> Putrescine + CO2 (R00670, EC 4.1.1.17). Catalysed by ornithine decarboxylase: 115138620, odc1 (115146108).
  N-Methylputrescine <=> 1-Methylpyrrolinium. N-Methylputrescine + Oxygen + H+ <=> 1-Methylpyrrolinium + Hydrogen peroxide + Ammonia (R04027, EC 1.4.3.21). Catalysed by primary-amine oxidase: 115110537.
  S-Adenosylmethioninamine + Putrescine <=> Spermidine. S-Adenosylmethioninamine + Putrescine <=> 5'-Methylthioadenosine + Spermidine (R01920, EC 2.5.1.16). Catalysed by spermidine synthase: srm (115132192).
  sn-Glycerol 3-phosphate <=> Glycerone phosphate. sn-Glycerol 3-phosphate + NAD+ <=> Glycerone phosphate + NADH + H+ (R00842, EC 1.1.1.8). Catalysed by glycerol-3-phosphate dehydrogenase (NAD+): 115102145, 115129724, 115131924, 115133174, 115143532.
  sn-Glycerol 3-phosphate <=> Glycerone phosphate. sn-Glycerol 3-phosphate + FAD <=> Glycerone phosphate + FADH2 (R00848, EC 1.1.5.3). Catalysed by glycerol-3-phosphate dehydrogenase: gpd2 (115140652).
  sn-Glycerol 3-phosphate <=> 1-Acyl-sn-glycerol 3-phosphate. sn-Glycerol 3-phosphate + Acyl-CoA <=> 1-Acyl-sn-glycerol 3-phosphate + CoA (R00851, EC 2.3.1.15). Catalysed by glycerol-3-phosphate O-acyltransferase 1/2: gpam (115106642), gpat2 (115140207); glycerol-3-phosphate O-acyltransferase 3/4: 115105810, 115105877, 115111602, 115111838, gpat3 (115125774), 115140043, 115140289.
  D-Ribulose 5-phosphate <=> D-Xylulose 5-phosphate (R01529, EC 5.1.3.1). Catalysed by ribulose-phosphate 3-epimerase: rpe (115115934).
  4-Hydroxy-3-polyprenylbenzoate <=> 3,4-Dihydroxy-5-polyprenylbenzoate. 4-Hydroxy-3-polyprenylbenzoate + 2 Reduced [2Fe-2S] ferredoxin + Oxygen + 2 H+ <=> 3,4-Dihydroxy-5-polyprenylbenzoate + 2 Oxidized [2Fe-2S] ferredoxin + H2O (R08770, EC 1.14.15.45). Catalysed by 4-hydroxy-3-polyprenylbenzoate 5-hydroxylase / 2-methoxy-6-polyprenylphenol 4-hydroxylase: coq6 (115138525).
  3,4-Dihydroxy-5-polyprenylbenzoate <=> 3-Methoxy-4-hydroxy-5-polyprenylbenzoate. 3,4-Dihydroxy-5-polyprenylbenzoate + S-Adenosyl-L-methionine <=> 3-Methoxy-4-hydroxy-5-polyprenylbenzoate + S-Adenosyl-L-homocysteine (R08771, EC 2.1.1.114). Catalysed by polyprenyldihydroxybenzoate methyltransferase / 3-demethylubiquinol 3-O-methyltransferase: 115106538, 115141398.
  3-Methoxy-4-hydroxy-5-polyprenylbenzoate <=> 2-Polyprenyl-6-methoxyphenol. 3-Methoxy-4-hydroxy-5-polyprenylbenzoate <=> 2-Polyprenyl-6-methoxyphenol + CO2 (R08772, EC 4.1.1.130). Catalysed by 4-hydroxy-3-methoxy-5-polyprenylbenzoate decarboxylase: coq4 (115122495).
  2-Polyprenyl-6-methoxyphenol <=> 2-Polyprenyl-6-methoxy-1,4-benzoquinone. 2-Polyprenyl-6-methoxyphenol + Oxygen <=> 2-Polyprenyl-6-methoxy-1,4-benzoquinone + H2O (R08773, EC 1.14.13.-). Catalysed by 4-hydroxy-3-polyprenylbenzoate 5-hydroxylase / 2-methoxy-6-polyprenylphenol 4-hydroxylase: coq6.
  2-Polyprenyl-6-methoxy-1,4-benzoquinone <=> 2-Polyprenyl-3-methyl-6-methoxy-1,4-benzoquinone. 2-Polyprenyl-6-methoxy-1,4-benzoquinone + S-Adenosyl-L-methionine <=> 2-Polyprenyl-3-methyl-6-methoxy-1,4-benzoquinone + S-Adenosyl-L-homocysteine (R08774). Catalysed by 2-methoxy-6-polyprenyl-1,4-benzoquinol methylase: coq5.
  2-Polyprenyl-3-methyl-6-methoxy-1,4-benzoquinone <=> 2-Polyprenyl-3-methyl-5-hydroxy-6-methoxy-1,4-benzoquinone. 2-Polyprenyl-3-methyl-6-methoxy-1,4-benzoquinone + Reduced acceptor + Oxygen <=> 2-Polyprenyl-3-methyl-5-hydroxy-6-methoxy-1,4-benzoquinone + Acceptor + H2O (R08775, EC 1.14.13.-). Catalysed by 3-demethoxyubiquinol 3-hydroxylase: 115122305, 115142409.
  2-Polyprenyl-3-methyl-5-hydroxy-6-methoxy-1,4-benzoquinone <=> Ubiquinone. 2-Polyprenyl-3-methyl-5-hydroxy-6-methoxy-1,4-benzoquinone + S-Adenosyl-L-methionine <=> Ubiquinone + S-Adenosyl-L-homocysteine (R08781, EC 2.1.1.64). Catalysed by polyprenyldihydroxybenzoate methyltransferase / 3-demethylubiquinol 3-O-methyltransferase: 115106538, 115141398.
  2-Polyprenyl-3-methyl-6-methoxy-1,4-benzoquinone <=> 2-Polyprenyl-3-methyl-5-hydroxy-6-methoxy-1,4-benzoquinone. 2-Polyprenyl-3-methyl-6-methoxy-1,4-benzoquinone + NADH + Oxygen <=> 2-Polyprenyl-3-methyl-5-hydroxy-6-methoxy-1,4-benzoquinone + NAD+ + H2O (R13408, EC 1.14.13.253). Catalysed by 3-demethoxyubiquinone 3-hydroxylase (NADH): 115122305, 115142409.
  D-Fructose 6-phosphate <=> D-Fructose 1,6-bisphosphate. ATP + D-Fructose 6-phosphate <=> ADP + D-Fructose 1,6-bisphosphate (R00756, EC 2.7.1.11). Catalysed by 6-phosphofructokinase 1: 115102656, 115103140, pfkpa (115105089), 115105631, 115114355, 115139750, pfkmb (115143179).
  D-Fructose 1,6-bisphosphate <=> Glycerone phosphate + D-Glyceraldehyde 3-phosphate (R01068, EC 4.1.2.13). Catalysed by fructose-bisphosphate aldolase, class I: aldoab (115106737), 115110005, 115127546, 115129349, 115130546, 115136747, 115142177, 115145241.
  D-Glyceraldehyde 3-phosphate <=> Glycerone phosphate (R01015, EC 5.3.1.1). Catalysed by triosephosphate isomerase (TIM): 115105801, 115128361, tpi1a (115131638), 115141324.
  D-Glyceraldehyde 3-phosphate <=> 3-Phospho-D-glyceroyl phosphate. D-Glyceraldehyde 3-phosphate + Orthophosphate + NAD+ <=> 3-Phospho-D-glyceroyl phosphate + NADH + H+ (R01061, EC 1.2.1.12). Catalysed by glyceraldehyde 3-phosphate dehydrogenase (phosphorylating): 115128351, 115128352, 115131646, gapdh (115140761), 115142010; glyceraldehyde-3-phosphate dehydrogenase (phosphorylating), spermatogenic: gapdhs (115102136), 115140891.
  D-Glyceraldehyde 3-phosphate + D-Fructose 6-phosphate <=> D-Erythrose 4-phosphate + D-Xylulose 5-phosphate. D-Fructose 6-phosphate + D-Glyceraldehyde 3-phosphate <=> D-Erythrose 4-phosphate + D-Xylulose 5-phosphate (R01067, EC 2.2.1.1). Catalysed by transketolase: 115102167, tkt (115131951), 115142709, 115143035.
  D-Glyceraldehyde 3-phosphate + Sedoheptulose 7-phosphate <=> D-Xylulose 5-phosphate + D-Ribose 5-phosphate. Sedoheptulose 7-phosphate + D-Glyceraldehyde 3-phosphate <=> D-Ribose 5-phosphate + D-Xylulose 5-phosphate (R01641, EC 2.2.1.1). Catalysed by transketolase: 115102167, tkt, 115142709, 115143035.
  D-Ribose 5-phosphate <=> 5-Phospho-alpha-D-ribose 1-diphosphate. ATP + D-Ribose 5-phosphate <=> AMP + 5-Phospho-alpha-D-ribose 1-diphosphate (R01049, EC 2.7.6.1). Catalysed by ribose-phosphate pyrophosphokinase: prps1a (115105646), 115120322, 115129745, 115132995, 115135815.
  D-Ribose 5-phosphate <=> D-Ribulose 5-phosphate (R01056, EC 5.3.1.6). Catalysed by ribose 5-phosphate isomerase A: rpia (115122498), rpia (115125201).
  D-Glyceraldehyde 3-phosphate + Sedoheptulose 7-phosphate <=> D-Erythrose 4-phosphate + D-Fructose 6-phosphate. Sedoheptulose 7-phosphate + D-Glyceraldehyde 3-phosphate <=> D-Erythrose 4-phosphate + D-Fructose 6-phosphate (R08575, EC 2.2.1.2). Catalysed by transaldolase: taldo1 (115116705).
  D-Fructose 6-phosphate <=> D-Fructose 1,6-bisphosphate. D-Fructose 1,6-bisphosphate + H2O <=> D-Fructose 6-phosphate + Orthophosphate (R00762, EC 3.1.3.11). Catalysed by fructose-1,6-bisphosphatase I: 115105947, 115125449, 115126857, fbp1a (115127127).
  L-2-Aminoadipate <=> 2-Oxoadipate. L-2-Aminoadipate + 2-Oxoglutarate <=> 2-Oxoadipate + L-Glutamate (R01939, EC 2.6.1.39). Catalysed by kynurenine/2-aminoadipate aminotransferase: aadat (115133410).
  2-Oxoadipate <=> Glutaryl-CoA. 2-Oxoadipate + CoA + NAD+ <=> Glutaryl-CoA + CO2 + NADH + H+ (R01933, EC 1.2.1.-). Catalysed by dihydrolipoyl dehydrogenase: 115134466, 115144793; 2-oxoglutarate dehydrogenase E2 component (dihydrolipoamide succinyltransferase): 115138501, 115139140, dlst; 2-oxoadipate dehydrogenase E1 component: 115109716, 115133925.
  Glutaryl-CoA <=> Crotonoyl-CoA. Glutaryl-CoA + Electron-transferring flavoprotein <=> Crotonoyl-CoA + Reduced electron-transferring flavoprotein + CO2 (R02488, EC 1.3.8.6). Catalysed by glutaryl-CoA dehydrogenase: 115110447, gcdha (115117608).
